Pathway: Biosynthesis of cofactors - Methylophilus sp. TWE2 (part 1 of 2)
KEGG pathway meu01240
Organism: Methylophilus sp. TWE2 (Prokaryotes > Bacteria > Betaproteobacteria > Methylophilus)
Derived from the reference map by orthology, which does not show that the pathway is active here.
Class: Pathway map

Heme biosynthesis, plants and bacteria, glutamate => heme (module M00121, complete in this genome)
1. L-Glutamate => L-Glutamyl-tRNA(Glu). tRNA(Glu) + L-Glutamate + ATP <=> L-Glutamyl-tRNA(Glu) + Diphosphate + AMP (R05578, EC 6.1.1.17). Catalysed by glutamyl-tRNA synthetase: ACJ67_07050.
2. L-Glutamyl-tRNA(Glu) => (S)-4-Amino-5-oxopentanoate. L-Glutamyl-tRNA(Glu) + NADPH + H+ <=> (S)-4-Amino-5-oxopentanoate + tRNA(Glu) + NADP+ (R04109, EC 1.2.1.70). Catalysed by glutamyl-tRNA reductase: ACJ67_14190.
3. (S)-4-Amino-5-oxopentanoate => 5-Aminolevulinate. 5-Aminolevulinate <=> (S)-4-Amino-5-oxopentanoate (R02272, EC 5.4.3.8). Catalysed by glutamate-1-semialdehyde 2,1-aminomutase: ACJ67_08715, ACJ67_13450.
4. 5-Aminolevulinate => Porphobilinogen. 2 5-Aminolevulinate <=> Porphobilinogen + 2 H2O (R00036, EC 4.2.1.24). Catalysed by porphobilinogen synthase: ACJ67_14230.
5. Porphobilinogen => Hydroxymethylbilane. 4 Porphobilinogen + H2O <=> Hydroxymethylbilane + 4 Ammonia (R00084, EC 2.5.1.61). Catalysed by hydroxymethylbilane synthase: ACJ67_00410.
6. Hydroxymethylbilane => Uroporphyrinogen III. Hydroxymethylbilane <=> Uroporphyrinogen III + H2O (R03165, EC 4.2.1.75). Catalysed by uroporphyrinogen-III synthase: ACJ67_00415.
7. Uroporphyrinogen III => Coproporphyrinogen III. Uroporphyrinogen III <=> Coproporphyrinogen III + 4 CO2 (R03197, EC 4.1.1.37). Catalysed by uroporphyrinogen decarboxylase: ACJ67_13465.
8. Coproporphyrinogen III => Protoporphyrinogen IX. Coproporphyrinogen III + Oxygen <=> Protoporphyrinogen IX + 2 CO2 + 2 H2O (R03220, EC 1.3.3.3). Catalysed by coproporphyrinogen III oxidase: ACJ67_02845. Alternatively: Coproporphyrinogen III + 2 S-Adenosyl-L-methionine <=> Protoporphyrinogen IX + 2 CO2 + 2 L-Methionine + 2 5'-Deoxyadenosine (R06895, EC 1.3.98.3). Catalysed by oxygen-independent coproporphyrinogen III oxidase: ACJ67_06290.
9. Protoporphyrinogen IX => Protoporphyrin. Protoporphyrinogen IX + 3 Acceptor <=> Protoporphyrin + 3 Reduced acceptor (R12605, EC 1.3.99.-). Catalysed by protoporphyrinogen IX oxidase: ACJ67_11380.
10. Protoporphyrin => Heme. Protoporphyrin + Fe2+ <=> Heme + 2 H+ (R00310, EC 4.98.1.1). Catalysed by protoporphyrin/coproporphyrin ferrochelatase: ACJ67_09940.

Cobalamin biosynthesis, cobyrinate a,c-diamide => cobalamin (module M00122, complete in this genome)
1. Cob(II)yrinate a,c diamide => Adenosyl cobyrinate a,c diamide. 2 ATP + 2 Cob(II)yrinate a,c diamide + [Reduced NADPH---hemoprotein reductase] <=> 2 Triphosphate + 2 Adenosyl cobyrinate a,c diamide + [Oxidized NADPH---hemoprotein reductase] (R12184, EC 2.5.1.17). Catalysed by cob(I)alamin adenosyltransferase: ACJ67_11820; cob(I)alamin adenosyltransferase: ACJ67_01720.
2. Adenosyl cobyrinate a,c diamide => Adenosyl cobyrinate hexaamide. Adenosyl cobyrinate a,c diamide + 4 L-Glutamine + 4 ATP + 4 H2O <=> Adenosyl cobyrinate hexaamide + 4 L-Glutamate + 4 Orthophosphate + 4 ADP (R05225, EC 6.3.5.10). Catalysed by adenosylcobyric acid synthase: ACJ67_01685.
3. Adenosyl cobyrinate hexaamide => Adenosyl cobinamide. ATP + Adenosyl cobyrinate hexaamide + (R)-1-Aminopropan-2-ol <=> ADP + Orthophosphate + Adenosyl cobinamide (R07302, EC 6.3.1.10). Catalysed by cobalamin biosynthesis protein CobC: ACJ67_01675; adenosylcobinamide-phosphate synthase: ACJ67_01680.
4. Adenosyl cobinamide => Adenosyl cobinamide phosphate. Adenosyl cobinamide + ATP <=> Adenosyl cobinamide phosphate + ADP (R05221, EC 2.7.1.156). Catalysed by adenosylcobinamide kinase / adenosylcobinamide-phosphate guanylyltransferase: ACJ67_01700. Alternatively: Adenosyl cobinamide + GTP <=> Adenosyl cobinamide phosphate + GDP (R06558, EC 2.7.1.156). Catalysed by adenosylcobinamide kinase / adenosylcobinamide-phosphate guanylyltransferase: ACJ67_01700.
- Alternative to steps 3-4: Adenosyl cobyrinate hexaamide => Adenosyl cobinamide phosphate. Adenosyl cobyrinate hexaamide + D-1-Aminopropan-2-ol O-phosphate + ATP <=> Adenosyl cobinamide phosphate + ADP + Orthophosphate (R06529, EC 6.3.1.10). Catalysed by cobalamin biosynthesis protein CobC: ACJ67_01675; adenosylcobinamide-phosphate synthase: ACJ67_01680.
5. Adenosyl cobinamide phosphate => Adenosine-GDP-cobinamide. Adenosyl cobinamide phosphate + GTP <=> Adenosine-GDP-cobinamide + Diphosphate (R05222, EC 2.7.7.62). Catalysed by adenosylcobinamide kinase / adenosylcobinamide-phosphate guanylyltransferase: ACJ67_01700.
6. New starting compound: Dimethylbenzimidazole => N1-(5-Phospho-alpha-D-ribosyl)-5,6-dimethylbenzimidazole. Nicotinate D-ribonucleotide + Dimethylbenzimidazole <=> Nicotinate + N1-(5-Phospho-alpha-D-ribosyl)-5,6-dimethylbenzimidazole + H+ (R04148, EC 2.4.2.21). Catalysed by nicotinate-nucleotide--dimethylbenzimidazole phosphoribosyltransferase: ACJ67_01655.
7. N1-(5-Phospho-alpha-D-ribosyl)-5,6-dimethylbenzimidazole => alpha-Ribazole. N1-(5-Phospho-alpha-D-ribosyl)-5,6-dimethylbenzimidazole + H2O <=> alpha-Ribazole + Orthophosphate (R04594, EC 3.1.3.73). Catalysed by alpha-ribazole phosphatase: ACJ67_01665.
8. Adenosine-GDP-cobinamide + alpha-Ribazole => Cobamide coenzyme. Cobamide coenzyme + GMP <=> Adenosine-GDP-cobinamide + alpha-Ribazole (R05223, EC 2.7.8.26). Catalysed by adenosylcobinamide-GDP ribazoletransferase: ACJ67_01660.

Pimeloyl-ACP biosynthesis, BioC-BioH pathway, malonyl-ACP => pimeloyl-ACP (module M00572, complete in this genome)
1. Malonyl-[acyl-carrier protein] => Malonyl-[acp] methyl ester. S-Adenosyl-L-methionine + Malonyl-[acyl-carrier protein] <=> S-Adenosyl-L-homocysteine + Malonyl-[acp] methyl ester (R09543, EC 2.1.1.197). Catalysed by malonyl-CoA O-methyltransferase: ACJ67_03060.
2. Malonyl-[acp] methyl ester => 3-Ketoglutaryl-[acp] methyl ester. Malonyl-[acp] methyl ester + Malonyl-[acyl-carrier protein] <=> 3-Ketoglutaryl-[acp] methyl ester + CO2 + Acyl-carrier protein (R10115, EC 2.3.1.179, 2.3.1.41). Catalysed by 3-oxoacyl-[acyl-carrier-protein] synthase I: ACJ67_06650; 3-oxoacyl-[acyl-carrier-protein] synthase II: ACJ67_07315, ACJ67_10425.
3. 3-Ketoglutaryl-[acp] methyl ester => 3-Hydroxyglutaryl-[acp] methyl ester. 3-Ketoglutaryl-[acp] methyl ester + NADPH + H+ <=> 3-Hydroxyglutaryl-[acp] methyl ester + NADP+ (R10116, EC 1.1.1.100). Catalysed by 3-oxoacyl-[acyl-carrier protein] reductase: ACJ67_00170, fabG (ACJ67_07305), ACJ67_08660.
4. 3-Hydroxyglutaryl-[acp] methyl ester => Enoylglutaryl-[acp] methyl ester. 3-Hydroxyglutaryl-[acp] methyl ester <=> Enoylglutaryl-[acp] methyl ester + H2O (R10117, EC 4.2.1.59). Catalysed by 3-hydroxyacyl-[acyl-carrier-protein] dehydratase: ACJ67_05885.
5. Enoylglutaryl-[acp] methyl ester => Glutaryl-[acp] methyl ester. Enoylglutaryl-[acp] methyl ester + NADPH + H+ <=> Glutaryl-[acp] methyl ester + NADP+ (R10118, EC 1.3.1.10). Catalysed by enoyl-[acyl-carrier protein] reductase I: ACJ67_07545.
6. Glutaryl-[acp] methyl ester => 3-Ketopimeloyl-[acp] methyl ester. Glutaryl-[acp] methyl ester + Malonyl-[acyl-carrier protein] <=> 3-Ketopimeloyl-[acp] methyl ester + CO2 + Acyl-carrier protein (R10119, EC 2.3.1.179, 2.3.1.41). Catalysed by 3-oxoacyl-[acyl-carrier-protein] synthase I: ACJ67_06650; 3-oxoacyl-[acyl-carrier-protein] synthase II: ACJ67_07315, ACJ67_10425.
7. 3-Ketopimeloyl-[acp] methyl ester => 3-Hydroxypimeloyl-[acp] methyl ester. 3-Ketopimeloyl-[acp] methyl ester + NADPH + H+ <=> 3-Hydroxypimeloyl-[acp] methyl ester + NADP+ (R10120, EC 1.1.1.100). Catalysed by 3-oxoacyl-[acyl-carrier protein] reductase: ACJ67_00170, fabG, ACJ67_08660.
8. 3-Hydroxypimeloyl-[acp] methyl ester => Enoylpimeloyl-[acp] methyl ester. 3-Hydroxypimeloyl-[acp] methyl ester <=> Enoylpimeloyl-[acp] methyl ester + H2O (R10121, EC 4.2.1.59). Catalysed by 3-hydroxyacyl-[acyl-carrier-protein] dehydratase: ACJ67_05885.
9. Enoylpimeloyl-[acp] methyl ester => Pimeloyl-[acyl-carrier protein] methyl ester. Enoylpimeloyl-[acp] methyl ester + NADPH + H+ <=> Pimeloyl-[acyl-carrier protein] methyl ester + NADP+ (R10122, EC 1.3.1.10). Catalysed by enoyl-[acyl-carrier protein] reductase I: ACJ67_07545.
10. Pimeloyl-[acyl-carrier protein] methyl ester => Pimeloyl-[acyl-carrier protein]. Pimeloyl-[acyl-carrier protein] methyl ester + H2O <=> Pimeloyl-[acyl-carrier protein] + Methanol (R09725, EC 3.1.1.85). Catalysed by pimeloyl-[acyl-carrier protein] methyl ester esterase: ACJ67_03055.

Tetrahydrofolate biosynthesis, GTP => THF (module M00126, complete in this genome)
1. GTP => Formamidopyrimidine nucleoside triphosphate. GTP + H2O <=> Formamidopyrimidine nucleoside triphosphate (R00428, EC 3.5.4.16). Catalysed by GTP cyclohydrolase IB: ACJ67_03120.
2. Formamidopyrimidine nucleoside triphosphate => 2,5-Diaminopyrimidine nucleoside triphosphate. Formamidopyrimidine nucleoside triphosphate + H2O <=> 2,5-Diaminopyrimidine nucleoside triphosphate + Formate (R05046, EC 3.5.4.16). Catalysed by GTP cyclohydrolase IB: ACJ67_03120.
3. 2,5-Diaminopyrimidine nucleoside triphosphate <=> 2,5-Diamino-6-(5'-triphosphoryl-3',4'-trihydroxy-2'-oxopentyl)-amino-4-oxopyrimidine (R05048, EC 3.5.4.16). Catalysed by GTP cyclohydrolase IB: ACJ67_03120.
4. 2,5-Diamino-6-(5'-triphosphoryl-3',4'-trihydroxy-2'-oxopentyl)-amino-4-oxopyrimidine => 7,8-Dihydroneopterin 3'-triphosphate. 7,8-Dihydroneopterin 3'-triphosphate + H2O <=> 2,5-Diamino-6-(5'-triphosphoryl-3',4'-trihydroxy-2'-oxopentyl)-amino-4-oxopyrimidine (R04639, EC 3.5.4.16). Catalysed by GTP cyclohydrolase IB: ACJ67_03120.
5. 7,8-Dihydroneopterin 3'-triphosphate => Dihydroneopterin phosphate. 7,8-Dihydroneopterin 3'-triphosphate + H2O <=> Dihydroneopterin phosphate + Diphosphate (R04638, EC 3.6.1.67). Catalysed by dihydroneopterin triphosphate diphosphatase: ACJ67_00655.
6. Dihydroneopterin phosphate => 7,8-Dihydroneopterin. Reaction R04621. No gene is listed for this step.
- Alternative to steps 5-6: 7,8-Dihydroneopterin 3'-triphosphate => 7,8-Dihydroneopterin. 7,8-Dihydroneopterin 3'-triphosphate + 3 H2O <=> 7,8-Dihydroneopterin + 3 Orthophosphate (R04620, EC 3.1.3.1). Catalysed by alkaline phosphatase: ACJ67_05975.
7. 7,8-Dihydroneopterin => 6-(Hydroxymethyl)-7,8-dihydropterin. 7,8-Dihydroneopterin <=> Glycolaldehyde + 6-(Hydroxymethyl)-7,8-dihydropterin (R03504, EC 4.1.2.25). Catalysed by 7,8-dihydroneopterin aldolase/epimerase/oxygenase: ACJ67_12930.
8. 6-(Hydroxymethyl)-7,8-dihydropterin => 6-Hydroxymethyl-7,8-dihydropterin diphosphate. ATP + 6-(Hydroxymethyl)-7,8-dihydropterin <=> AMP + 6-Hydroxymethyl-7,8-dihydropterin diphosphate (R03503, EC 2.7.6.3). Catalysed by 2-amino-4-hydroxy-6-hydroxymethyldihydropteridine diphosphokinase: ACJ67_11810.
9. From the product of step 7: 6-(Hydroxymethyl)-7,8-dihydropterin => Dihydropteroate. 6-(Hydroxymethyl)-7,8-dihydropterin + 4-Aminobenzoate <=> Dihydropteroate + H2O (R03066, EC 2.5.1.15). Catalysed by dihydropteroate synthase: ACJ67_09850.
10. From the product of step 8: 6-Hydroxymethyl-7,8-dihydropterin diphosphate => Dihydropteroate. 6-Hydroxymethyl-7,8-dihydropterin diphosphate + 4-Aminobenzoate <=> Diphosphate + Dihydropteroate (R03067, EC 2.5.1.15). Catalysed by dihydropteroate synthase: ACJ67_09850.
11. Dihydropteroate => Dihydrofolate. ATP + Dihydropteroate + L-Glutamate <=> ADP + Orthophosphate + Dihydrofolate (R02237, EC 6.3.2.12, 6.3.2.17). Catalysed by dihydrofolate synthase / folylpolyglutamate synthase: ACJ67_08275.
12. Dihydrofolate <=> Tetrahydrofolate. Tetrahydrofolate + NAD+ <=> Dihydrofolate + NADH + H+ (R00936, EC 1.5.1.3). Catalysed by dihydrofolate reductase: ACJ67_06145. Alternatively: Tetrahydrofolate + NADP+ <=> Dihydrofolate + NADPH + H+ (R00939, EC 1.5.1.3). Catalysed by dihydrofolate reductase: ACJ67_06145.

Siroheme biosynthesis, glutamyl-tRNA => siroheme (module M00846, complete in this genome)
1. L-Glutamyl-tRNA(Glu) => (S)-4-Amino-5-oxopentanoate. Reaction R04109 (ACJ67_14190), as in step 2 of module M00121.
2. (S)-4-Amino-5-oxopentanoate => 5-Aminolevulinate. Reaction R02272 (ACJ67_08715, ACJ67_13450), as in step 3 of module M00121.
3. 5-Aminolevulinate => Porphobilinogen. Reaction R00036 (ACJ67_14230), as in step 4 of module M00121.
4. Porphobilinogen => Hydroxymethylbilane. Reaction R00084 (ACJ67_00410), as in step 5 of module M00121.
5. Hydroxymethylbilane => Uroporphyrinogen III. Reaction R03165 (ACJ67_00415), as in step 6 of module M00121.
6. Uroporphyrinogen III => Precorrin 2. 2 S-Adenosyl-L-methionine + Uroporphyrinogen III <=> 2 S-Adenosyl-L-homocysteine + Precorrin 2 (R03194, EC 2.1.1.107). Catalysed by uroporphyrin-III C-methyltransferase / precorrin-2 dehydrogenase / sirohydrochlorin ferrochelatase: ACJ67_11340; uroporphyrin-III C-methyltransferase: ACJ67_10340.
7. Precorrin 2 => Sirohydrochlorin. Precorrin 2 + NAD+ <=> Sirohydrochlorin + NADH + H+ (R03947, EC 1.3.1.76). Catalysed by uroporphyrin-III C-methyltransferase / precorrin-2 dehydrogenase / sirohydrochlorin ferrochelatase: ACJ67_11340.
8. Sirohydrochlorin => Siroheme. Siroheme + 2 H+ <=> Fe2+ + Sirohydrochlorin (R02864, EC 4.99.1.4). Catalysed by uroporphyrin-III C-methyltransferase / precorrin-2 dehydrogenase / sirohydrochlorin ferrochelatase: ACJ67_11340.

Pyrimidine ribonucleotide biosynthesis, UMP => UDP/UTP,CDP/CTP (module M00052, complete in this genome)
1. UMP <=> UDP. ATP + UMP <=> ADP + UDP (R00158, EC 2.7.4.22). Catalysed by uridylate kinase: ACJ67_05840.
2. UDP <=> UTP. ATP + UDP <=> ADP + UTP (R00156, EC 2.7.4.6). Catalysed by nucleoside-diphosphate kinase: ACJ67_06810.
3. UTP => CTP. ATP + UTP + Ammonia <=> ADP + Orthophosphate + CTP (R00571, EC 6.3.4.2). Catalysed by CTP synthase: pyrG (ACJ67_06580). Alternatively: ATP + UTP + L-Glutamine + H2O <=> ADP + Orthophosphate + CTP + L-Glutamate (R00573, EC 6.3.4.2). Catalysed by CTP synthase: pyrG.
4. CTP <=> CDP. ATP + CDP <=> ADP + CTP (R00570, EC 2.7.4.6). Catalysed by nucleoside-diphosphate kinase: ACJ67_06810.

NAD biosynthesis, aspartate => quinolinate => NAD (module M00115, complete in this genome)
1. L-Aspartate => Iminoaspartate. L-Aspartate + Oxygen <=> Iminoaspartate + Hydrogen peroxide (R00481, EC 1.4.3.16). Catalysed by L-aspartate oxidase: ACJ67_11255.
2. Iminoaspartate => Quinolinate. Quinolinate + 2 H2O + Orthophosphate <=> Iminoaspartate + Glycerone phosphate (R04292, EC 2.5.1.72). Catalysed by quinolinate synthase: ACJ67_00650.
3. Quinolinate => Nicotinate D-ribonucleotide. Nicotinate D-ribonucleotide + Diphosphate + CO2 <=> Quinolinate + 5-Phospho-alpha-D-ribose 1-diphosphate (R03348, EC 2.4.2.19). Catalysed by nicotinate-nucleotide pyrophosphorylase (carboxylating): ACJ67_12125.
4. Nicotinate D-ribonucleotide => Deamino-NAD+. ATP + Nicotinate D-ribonucleotide <=> Diphosphate + Deamino-NAD+ (R03005, EC 2.7.7.18). Catalysed by nicotinate-nucleotide adenylyltransferase: ACJ67_10155.
5. Deamino-NAD+ => NAD+. ATP + Deamino-NAD+ + L-Glutamine + H2O <=> AMP + Diphosphate + NAD+ + L-Glutamate (R00257, EC 6.3.5.1). Catalysed by NAD+ synthase (glutamine-hydrolysing): ACJ67_04655.

Coenzyme A biosynthesis, pantothenate => CoA (module M00120, complete in this genome)
1. Pantothenate => D-4'-Phosphopantothenate. ATP + Pantothenate <=> ADP + D-4'-Phosphopantothenate (R03018, EC 2.7.1.33). Catalysed by type III pantothenate kinase: ACJ67_09795.
2. D-4'-Phosphopantothenate => (R)-4'-Phosphopantothenoyl-L-cysteine. CTP + D-4'-Phosphopantothenate + L-Cysteine <=> CMP + Diphosphate + (R)-4'-Phosphopantothenoyl-L-cysteine (R04231, EC 6.3.2.5). Catalysed by phosphopantothenoylcysteine decarboxylase / phosphopantothenate---cysteine ligase: ACJ67_02775.
3. (R)-4'-Phosphopantothenoyl-L-cysteine => Pantetheine 4'-phosphate. (R)-4'-Phosphopantothenoyl-L-cysteine <=> Pantetheine 4'-phosphate + CO2 (R03269, EC 4.1.1.36). Catalysed by phosphopantothenoylcysteine decarboxylase / phosphopantothenate---cysteine ligase: ACJ67_02775.
4. Pantetheine 4'-phosphate => Dephospho-CoA. ATP + Pantetheine 4'-phosphate <=> Diphosphate + Dephospho-CoA (R03035, EC 2.7.7.3). Catalysed by pantetheine-phosphate adenylyltransferase: ACJ67_04560.
5. Dephospho-CoA => CoA. ATP + Dephospho-CoA <=> ADP + CoA (R00130, EC 2.7.1.24). Catalysed by dephospho-CoA kinase: ACJ67_04985.

Biotin biosynthesis, pimeloyl-ACP/CoA => biotin (module M00123, complete in this genome)
1. Pimeloyl-[acyl-carrier protein] => 8-Amino-7-oxononanoate. Pimeloyl-[acyl-carrier protein] + L-Alanine <=> 8-Amino-7-oxononanoate + Acyl-carrier protein + CO2 (R10124, EC 2.3.1.47). Catalysed by 8-amino-7-oxononanoate synthase: ACJ67_03050.
2. New starting compound: Pimeloyl-CoA => 8-Amino-7-oxononanoate. Pimeloyl-CoA + L-Alanine <=> 8-Amino-7-oxononanoate + CoA + CO2 (R03210, EC 2.3.1.47). Catalysed by 8-amino-7-oxononanoate synthase: ACJ67_03050.
3. 8-Amino-7-oxononanoate => 7,8-Diaminononanoate. S-Adenosyl-L-methionine + 8-Amino-7-oxononanoate <=> S-Adenosyl-4-methylthio-2-oxobutanoate + 7,8-Diaminononanoate (R03231, EC 2.6.1.62). Catalysed by adenosylmethionine---8-amino-7-oxononanoate aminotransferase: ACJ67_12065.
4. 7,8-Diaminononanoate => Dethiobiotin. ATP + 7,8-Diaminononanoate + CO2 <=> ADP + Orthophosphate + Dethiobiotin (R03182, EC 6.3.3.3). Catalysed by dethiobiotin synthetase: ACJ67_03065.
5. Dethiobiotin => Biotin. Dethiobiotin + Sulfur donor + 2 S-Adenosyl-L-methionine + 2 e- + 2 H+ <=> Biotin + 2 L-Methionine + 2 5'-Deoxyadenosine (R01078, EC 2.8.1.6). Catalysed by biotin synthase: ACJ67_03045.

Molybdenum cofactor biosynthesis, GTP => molybdenum cofactor (module M00880, complete in this genome)
1. GTP => (8S)-3',8-Cyclo-7,8-dihydroguanosine 5'-triphosphate. GTP + S-Adenosyl-L-methionine + Reduced acceptor <=> (8S)-3',8-Cyclo-7,8-dihydroguanosine 5'-triphosphate + 5'-Deoxyadenosine + L-Methionine + Acceptor (R09394, EC 4.1.99.22). Catalysed by GTP 3',8-cyclase: ACJ67_12655.
2. (8S)-3',8-Cyclo-7,8-dihydroguanosine 5'-triphosphate => Precursor Z. (8S)-3',8-Cyclo-7,8-dihydroguanosine 5'-triphosphate + H2O <=> Precursor Z + Diphosphate (R11372, EC 4.6.1.17). Catalysed by cyclic pyranopterin monophosphate synthase: moaC (ACJ67_13280).
3. Precursor Z => Molybdopterin. Precursor Z + 2 Thiocarboxy-[sulfur-carrier protein] <=> Molybdopterin + 2 Sulfur-carrier protein (R09395, EC 2.8.1.12). Catalysed by molybdopterin synthase catalytic subunit: ACJ67_05995.
4. Molybdopterin => Adenylated molybdopterin. ATP + Molybdopterin <=> Diphosphate + Adenylated molybdopterin (R09726, EC 2.7.7.75). Catalysed by molybdopterin adenylyltransferase: mogA (ACJ67_04910).
5. Adenylated molybdopterin => Molybdoenzyme molybdenum cofactor. Adenylated molybdopterin + Molybdate <=> Molybdoenzyme molybdenum cofactor + AMP + H2O (R09735, EC 2.10.1.1). Catalysed by molybdopterin molybdotransferase: ACJ67_12665.

Adenine ribonucleotide biosynthesis, IMP => ADP,ATP (module M00049, complete in this genome)
1. IMP => N6-(1,2-Dicarboxyethyl)-AMP. GTP + IMP + L-Aspartate <=> GDP + Orthophosphate + N6-(1,2-Dicarboxyethyl)-AMP (R01135, EC 6.3.4.4). Catalysed by adenylosuccinate synthase: ACJ67_07085.
2. N6-(1,2-Dicarboxyethyl)-AMP => AMP. N6-(1,2-Dicarboxyethyl)-AMP <=> Fumarate + AMP (R01083, EC 4.3.2.2). Catalysed by adenylosuccinate lyase: ACJ67_09210.
3. AMP => ADP. ATP + AMP <=> 2 ADP (R00127, EC 2.7.4.3). Catalysed by adenylate kinase: ACJ67_10125.
4. ADP => ATP. ATP + NDP <=> ADP + Nucleoside triphosphate (R00331, EC 2.7.4.6). Catalysed by nucleoside-diphosphate kinase: ACJ67_06810.

C1-unit interconversion, prokaryotes (module M00140, complete in this genome)
1. Tetrahydrofolate => 5,10-Methylenetetrahydrofolate. 5,10-Methylenetetrahydrofolate + Glycine + H2O <=> Tetrahydrofolate + L-Serine (R00945, EC 2.1.2.1). Catalysed by glycine hydroxymethyltransferase: glyA (ACJ67_10645).
2. 5,10-Methylenetetrahydrofolate <=> 5,10-Methenyltetrahydrofolate. 5,10-Methylenetetrahydrofolate + NADP+ <=> 5,10-Methenyltetrahydrofolate + NADPH (R01220, EC 1.5.1.5). Catalysed by methylenetetrahydrofolate dehydrogenase (NADP+) / methenyltetrahydrofolate cyclohydrolase: ACJ67_00960.
3. 5,10-Methenyltetrahydrofolate <=> 10-Formyltetrahydrofolate. 5,10-Methenyltetrahydrofolate + H2O <=> 10-Formyltetrahydrofolate + H+ (R01655, EC 3.5.4.9). Catalysed by methylenetetrahydrofolate dehydrogenase (NADP+) / methenyltetrahydrofolate cyclohydrolase: ACJ67_00960.
4. 10-Formyltetrahydrofolate => Tetrahydrofolate. Tetrahydrofolate + Formate + ATP <=> ADP + Orthophosphate + 10-Formyltetrahydrofolate (R00943, EC 6.3.4.3). Catalysed by formate--tetrahydrofolate ligase: ACJ67_05955.

Lipoic acid biosynthesis, plants and bacteria, octanoyl-ACP => dihydrolipoyl-E2/H (module M00881, complete in this genome)
1. Octanoyl-[acp] => [Lipoyl-carrier protein E2]-N6-octanoyl-L-lysine. Octanoyl-[acp] + Lipoyl-carrier protein E2 <=> [Lipoyl-carrier protein E2]-N6-octanoyl-L-lysine + Acyl-carrier protein (R12427, EC 2.3.1.181). Catalysed by lipoyl(octanoyl) transferase: ACJ67_00540.
2. [Lipoyl-carrier protein E2]-N6-octanoyl-L-lysine => Enzyme N6-(dihydrolipoyl)lysine. [Lipoyl-carrier protein E2]-N6-octanoyl-L-lysine + [Fe-S] cluster scaffold protein carrying a [4Fe-4S]2+ cluster + 2 S-Adenosyl-L-methionine + 2 Reduced [2Fe-2S] ferredoxin + 8 H+ <=> Enzyme N6-(dihydrolipoyl)lysine + [Fe-S] cluster scaffold protein + 2 Hydrogen sulfide + 4 Fe2+ + 2 L-Methionine + 2 5'-Deoxyadenosine + 2 Oxidized [2Fe-2S] ferredoxin (R12423, EC 2.8.1.8). Catalysed by lipoyl synthase: ACJ67_00535.
3. From the substrate of step 1: Octanoyl-[acp] => [Glycine cleavage system H]-N6-octanoyl-L-lysine. Octanoyl-[acp] + Glycine cleavage system H <=> [Glycine cleavage system H]-N6-octanoyl-L-lysine + Acyl-carrier protein (R12428, EC 2.3.1.181). Catalysed by lipoyl(octanoyl) transferase: ACJ67_00540.
